Path2Models BMID000000142209: alpha-Linolenic acid metabolism
Organism: Shimwellia blattae (strain ATCC 29907 / DSM 4481 / JCM 1650 / NBRC 105725 / CDC 9005-74)
2 reactions and 1 gene.
The model assigns no subsystems; reactions are grouped by the KEGG pathway of their KEGG reaction, so a group may be only a fragment of its pathway. Arrows are two-way because the pipeline did not curate directions.

reaction | equation | compartment | EC | gene rule | PMID
MNXR48832_i: R07859 | alpha-linolenate + 1-acylglycerophosphocholine <=> a 1,2-diacyl-sn-glycero-3-phosphocholine + H2O | intracellular | 3.1.1.4 | EBL_c37680 | -
MNXR60536_i: R07860 | 2-acylglycerophosphocholine + alpha-linolenate <=> a 1,2-diacyl-sn-glycero-3-phosphocholine + H2O | intracellular | 3.1.1.32 | EBL_c37680 | -